One subsystem of AGORA 1.03 Achromobacter xylosoxidans NBRC 15126 = ATCC 27061, a genome-scale metabolic model of Achromobacter xylosoxidans NBRC 15126 = ATCC 27061: 24 reactions and 18 genes.

reaction | equation | compartment | EC | gene rule | PMID
4-amino-4-deoxychorismate synthase | chorismate + L-glutamine => 4-amino-4-deoxychorismate + L-glutamate(1-) | cytosol | 2.6.1.85 | g.208127.CDS.916 or g.208127.CDS.916 or g.208127.CDS.1575 | -
4-aminobenzoate synthase | 4-amino-4-deoxychorismate => 4-Aminobenzoate + proton + pyruvate | cytosol | 4.1.3.38 | g.208127.CDS.1013 | -
dihydropteroate synthase | 2-Amino-4-hydroxy-6-hydroxymethyl-7,8-dihydropteridine + 4-Aminobenzoate => Dihydropteroate + Water | cytosol | - | g.208127.CDS.3643 or g.208127.CDS.4526 | -
dihydrofolate synthase | ATP + Dihydropteroate + L-glutamate(1-) => ADP + 7,8-Dihydrofolate + proton + hydrogenphosphate | cytosol | 6.3.2.12, 6.3.2.17 | g.208127.CDS.2117 and g.208127.CDS.2117 | -
dihydrofolate reductase | 7,8-Dihydrofolate + Nicotinamide adenine dinucleotide phosphate <=> Folate + Nicotinamide adenine dinucleotide phosphate - reduced | cytosol | - | g.208127.CDS.5536 | -
Dihydrofolate Reductase | 7,8-Dihydrofolate + proton + Nicotinamide adenine dinucleotide phosphate - reduced <=> Nicotinamide adenine dinucleotide phosphate + 5,6,7,8-Tetrahydrofolate | cytosol | 1.5.1.3 | g.208127.CDS.5536 | -
TetrahydrofolateL-glutamate gamma-ligase (ADP-forming) | ATP + L-glutamate(1-) + 5,6,7,8-Tetrahydrofolate => ADP + proton + hydrogenphosphate + Tetrahydrofolyl-[Glu](2) | cytosol | 6.3.2.17 | g.208127.CDS.2117 and g.208127.CDS.2117 | -
Glutamate formiminotransferase (EC 2.1.2.5) @ Glutamate formyltransferase | 5-Formiminotetrahydrofolate + L-glutamate(1-) <=> N-Formimidoyl-L-glutamate + proton + 5,6,7,8-Tetrahydrofolate | cytosol | - | g.208127.CDS.5762 | -
Glycine Cleavage System | Glycine + Nicotinamide adenine dinucleotide + 5,6,7,8-Tetrahydrofolate => carbon dioxide + 5,10-Methylenetetrahydrofolate + Nicotinamide adenine dinucleotide - reduced + Ammonium | cytosol | 1.4.4.2, 1.8.1.4, 2.1.2.10 | g.208127.CDS.2982 | -
methylenetetrahydrofolate reductase NADPH2 | 5-Methyltetrahydrofolate + Nicotinamide adenine dinucleotide phosphate <=> 2 proton + 5,10-Methylenetetrahydrofolate + Nicotinamide adenine dinucleotide phosphate - reduced | cytosol | - | g.208127.CDS.5841 or g.208127.CDS.3330 | -
Methylenetetrahydrofolate Dehydrogenase (NADP) | 5,10-Methylenetetrahydrofolate + Nicotinamide adenine dinucleotide phosphate <=> 5,10-Methenyltetrahydrofolate + Nicotinamide adenine dinucleotide phosphate - reduced | cytosol | 1.5.1.5 | g.208127.CDS.2722 and g.208127.CDS.2722 | -
aminomethyltransferase | 5-formyltetrahydrofolate(2-) + proton <=> Water + 5,10-Methenyltetrahydrofolate | cytosol | - | g.208127.CDS.2982 | -
Methenyltetrahydrofolate Cyclohydrolase | Water + 5,10-Methenyltetrahydrofolate <=> 10-Formyltetrahydrofolate + proton | cytosol | 1.5.1.15, 3.5.4.9 | g.208127.CDS.2722 and g.208127.CDS.2722 | -
Folylpolyglutamate Synthetase (10Fthf) | 10-Formyltetrahydrofolate + ATP + 4 L-glutamate(1-) => 10-formyltetrahydrofolate-[Glu](5) + ADP + 3 Water + proton + hydrogenphosphate | cytosol | - | g.208127.CDS.2117 and g.208127.CDS.2117 | -
formyltetrahydrofolate deformylase | 10-Formyltetrahydrofolate + Water => Formate + proton + 5,6,7,8-Tetrahydrofolate | cytosol | 3.5.1.10 | g.208127.CDS.1765 | -
5-Methyltetrahydrofolate:NAD+ Oxidoreductase / Ec:1.5.1.20 | 5-Methyltetrahydrofolate + Nicotinamide adenine dinucleotide <=> 2 proton + 5,10-Methylenetetrahydrofolate + Nicotinamide adenine dinucleotide - reduced | cytosol | - | g.208127.CDS.5841 or g.208127.CDS.3330 | -
dihydropteroate synthase | 2-Amino-4-hydroxy-6-hydroxymethyl-7,8-dihydropteridine diphosphate + 4-Aminobenzoate => Dihydropteroate + Diphosphate | cytosol | 2.5.1.15 | g.208127.CDS.3643 or g.208127.CDS.4526 | -
dihydroneopterin aldolase | Dihydroneopterin => 2-Amino-4-hydroxy-6-hydroxymethyl-7,8-dihydropteridine + glycolaldehyde | cytosol | - | g.208127.CDS.392 | -
2-amino-4-hydroxy-6-hydroxymethyldihydropteridine diphosphokinase | 2-Amino-4-hydroxy-6-hydroxymethyl-7,8-dihydropteridine + ATP => 2-Amino-4-hydroxy-6-hydroxymethyl-7,8-dihydropteridine diphosphate + AMP + proton | cytosol | - | g.208127.CDS.80 | -
5-Formethyltetrahydrofolate Cyclo-Ligase | 5-formyltetrahydrofolate(2-) + ATP => ADP + 5,10-Methenyltetrahydrofolate + hydrogenphosphate | cytosol | 6.3.3.2 | g.208127.CDS.5630 | -
GTP 7, 8-8, 9-Dihydrolase | GTP + Water => Formamidopyrimidine nucleoside triphosphate | cytosol | 3.5.4.16 | g.208127.CDS.3119 or g.208127.CDS.941 | -
Formamidopyrimidine Nucleoside Triphosphate 7, 8-8, 9-Dihydrolase | Formamidopyrimidine nucleoside triphosphate + Water => 2,5-Diaminopyrimidine nucleoside triphosphate + Formate + proton | cytosol | 3.5.4.16 | g.208127.CDS.3119 or g.208127.CDS.941 | -
GTP 7, 8-8, 9-Dihydrolase | 2,5-Diaminopyrimidine nucleoside triphosphate => 2,5-Diamino-6-(5-triphosphoryl-3,4-trihydroxy-2-oxopentyl)- amino-4-oxopyrimidine | cytosol | 3.5.4.16 | g.208127.CDS.3119 or g.208127.CDS.941 | -
2-Amino-4-Hydroxy-6- (Erythro-1, 2, 3-Trihydroxypropyl) Dihydropteridine Triphosphate 7, 8-8, 9-Dihydrolase | 7,8-dihydroneopterin 3-triphosphate(4-) + Water => 2,5-Diamino-6-(5-triphosphoryl-3,4-trihydroxy-2-oxopentyl)- amino-4-oxopyrimidine | cytosol | 3.5.4.16 | g.208127.CDS.3119 or g.208127.CDS.941 | -

Genes: g.208127.CDS.1013, g.208127.CDS.916, g.208127.CDS.1575, g.208127.CDS.5536, g.208127.CDS.2117, g.208127.CDS.392, g.208127.CDS.3643, g.208127.CDS.4526, g.208127.CDS.2982, g.208127.CDS.5630, g.208127.CDS.1765, g.208127.CDS.5762, g.208127.CDS.80, g.208127.CDS.5841, g.208127.CDS.3330, g.208127.CDS.2722, g.208127.CDS.3119, g.208127.CDS.941

Subsystem: Folate metabolism